220927.3 (emmamglass/ProbioticsAndWomensHealth): Monoterpenoid biosynthesis
Organism: Mycobacterium saskatchewanense
4 reactions and 10 genes.
The model file names no subsystems; reactions are grouped by the subsystem or pathway that their identifiers have in BiGG, VMH, KEGG or MetaCyc, so a group may be only a fragment of its pathway.
Gene identifiers with a prefix, such as mxe:MYXE_10650, appear to be sequence matches in KEGG and can belong to other species.

reaction | equation | compartment | EC | gene rule | PMID
(+)-trans-carveol: NAD+ oxidoreductase | (+)-trans-Carveol + NAD <-> Carvol + NADH + H+ | cytosol | 1.1.1.275 | mxe:MYXE_10650 or fre:Franean1_4489 or fal:FRAAL2525 or mnv:MNVI_09910 or mmi:MMAR_4754 or mao:MAP4_3152 or mfj:MFLOJ_46150 | -
(+)-linalool,NADH:oxygen oxidoreductase (8-hydroxylating) | (+)-Linalool + NADH + O2 + H+ -> (E)-3,7-Dimethylocta-1,6-diene-3,8-diol + H2O + NAD | cytosol | 1.14.13.151 | sur:STAUR_6105 or asol:BEN76_16475 or pla:Plav_0029 | -
8-hydroxylinalool,NADH:oxygen 8-oxidoreductase | NADH + O2 + H+ + (E)-3,7-Dimethylocta-1,6-diene-3,8-diol -> (2E)-6-hydroxy-2,6-dimethylocta-2,7-dienal + 2 H2O + NAD | cytosol | 1.14.13.-, 1.14.13.151 | sur:STAUR_6105 or asol:BEN76_16475 or pla:Plav_0029 | -
(-)-linalool,NADH:oxygen oxidoreductase (8-hydroxylating) | (-)-3,7-dimethyl-1,6-octadien-3-ol + NADH + O2 + H+ -> H2O + NAD + (E)-3,7-Dimethylocta-1,6-diene-3,8-diol | cytosol | 1.14.13.151 | sur:STAUR_6105 or asol:BEN76_16475 or pla:Plav_0029 | -

Genes: mxe:MYXE_10650, fre:Franean1_4489, fal:FRAAL2525, mnv:MNVI_09910, mmi:MMAR_4754, mao:MAP4_3152, mfj:MFLOJ_46150, sur:STAUR_6105, asol:BEN76_16475, pla:Plav_0029